Cardiolipin Biosynthesis CL(16:1(9Z)/16:0/16:1(9Z)/18:1(9Z)) (SMP0092964, PW093985)

Organism: Rattus norvegicus
Category: Metabolic

Description
Cardiolipin (CL) is an important component of the inner mitochondrial membrane where it constitutes about 20% of the total lipid composition. It is essential for the optimal function of numerous enzymes that are involved in mitochondrial energy metabolism (Wikipedia). Cardiolipin biosynthesis occurs mainly in the mitochondria, but there also exists an alternative synthesis route for CDP-diacylglycerol that takes place in the endoplasmic reticulum. This second route may supplement this pathway. All membrane-localized enzymes are coloured dark green in the image. First, dihydroxyacetone phosphate (or glycerone phosphate) from glycolysis is used by the cytosolic enzyme glycerol-3-phosphate dehydrogenase [NAD(+)] to synthesize sn-glycerol 3-phosphate. Second, the mitochondrial outer membrane enzyme glycerol-3-phosphate acyltransferase esterifies an acyl-group to the sn-1 position of sn-glycerol 3-phosphate to form 1-acyl-sn-glycerol 3-phosphate (lysophosphatidic acid or LPA). Third, the enzyme 1-acyl-sn-glycerol-3-phosphate acyltransferase converts LPA into phosphatidic acid (PA or 1,2-diacyl-sn-glycerol 3-phosphate) by esterifying an acyl-group to the sn-2 position of the glycerol backbone. PA is then transferred to the inner mitochondrial membrane to continue cardiolipin synthesis. Fourth, magnesium-dependent phosphatidate cytidylyltransferase catalyzes the conversion of PA into CDP-diacylglycerol. Fifth, CDP-diacylglycerol--glycerol-3-phosphate 3-phosphatidyltransferase synthesizes phosphatidylglycerophosphate (PGP). Sixth, phosphatidylglycerophosphatase and protein-tyrosine phosphatase dephosphorylates PGP to form phosphatidylglycerol (PG). Last, cardiolipin synthase catalyzes the synthesis of cardiolipin by transferring a phosphatidyl group from a second CDP-diacylglycerol to PG. It requires a divalent metal cation cofactor.

Proteins
Phosphatidate cytidylyltransferase (Cds2, G3V8W2); Phosphatidylglycerophosphatase and protein-tyrosine phosphatase 1 (Ptpmt1, G3V7B6); CDP-diacylglycerol--glycerol-3-phosphate 3-phosphatidyltransferase (Pgs1, D4A5W8); Cardiolipin synthase (CMP-forming) (Crls1, Q5U2V5); Glycerol-3-phosphate dehydrogenase [NAD(+)] (Gpd1l, D3ZAP9); Glycerol-3-phosphate acyltransferase 2, mitochondrial (Gpat2, D3ZI76); 1-acylglycerol-3-phosphate O-acyltransferase 1

Metabolites
CDP-DG(16:1(9Z)/16:0); CDP-DG(16:1(9Z)/18:1(9Z)); CL(16:1(9Z)/16:0/16:1(9Z)/18:1(9Z)); Coenzyme A; Cytidine monophosphate; Cytidine triphosphate; Dihydroxyacetone phosphate; Glycerol 3-phosphate; Hydrogen Ion; LPA(16:1(9Z)/0:0); NAD; NADH; PA(16:1(9Z)/16:0); PG(16:1(9Z)/16:0); PGP(16:1(9Z)/16:0); Palmitoleyl-CoA; Palmityl-CoA; Phosphate; Pyrophosphate; Water

Reactions and transport
1. NADH + Dihydroxyacetone phosphate + Hydrogen Ion => NAD + Glycerol 3-phosphate; catalysed by Glycerol-3-phosphate dehydrogenase [NAD(+)], cytoplasmic (Gpd1l)
2. Palmitoleyl-CoA + Glycerol 3-phosphate => Coenzyme A + LPA(16:1(9Z)/0:0); catalysed by Glycerol-3-phosphate acyltransferase 2, mitochondrial (Gpat2)
3. LPA(16:1(9Z)/0:0) + Palmityl-CoA => Coenzyme A + PA(16:1(9Z)/16:0); catalysed by 1-acylglycerol-3-phosphate O-acyltransferase 1
4. Transport: PA(16:1(9Z)/16:0) [Mitochondrial Outer Membrane] => PA(16:1(9Z)/16:0) [Mitochondrial Inner Membrane]
5. Cytidine triphosphate + PA(16:1(9Z)/16:0) => CDP-DG(16:1(9Z)/16:0) + Pyrophosphate; catalysed by Phosphatidate cytidylyltransferase (Cds2); EC 2.7.7.41
6. CDP-DG(16:1(9Z)/16:0) + Glycerol 3-phosphate => Cytidine monophosphate + PGP(16:1(9Z)/16:0); catalysed by CDP-diacylglycerol--glycerol-3-phosphate 3-phosphatidyltransferase (Pgs1); EC 2.7.8.5
7. PGP(16:1(9Z)/16:0) + Water => PG(16:1(9Z)/16:0) + Phosphate; catalysed by Phosphatidylglycerophosphatase and protein-tyrosine phosphatase 1 (Ptpmt1)
8. PG(16:1(9Z)/16:0) + CDP-DG(16:1(9Z)/18:1(9Z)) => Cytidine monophosphate + CL(16:1(9Z)/16:0/16:1(9Z)/18:1(9Z)); catalysed by Cardiolipin synthase (CMP-forming) (Crls1)

Linked pathways
Glycolysis via Dihydroxyacetone phosphate